BY (cumbof/muODE): GDP-L-fucose biosynthesis I (from GDP-D-mannose)
Organism: an organism or community that the file does not name
4 reactions and 5 genes.

1. GDP-mannose 4,6-hydro-lyase (GDP-4-dehydro-6-deoxy-D-mannose-forming) (rxn00642_c0), EC 4.2.1.47
   GDP-mannose -> H2O + GDP-4-dehydro-D-rhamnose  (cytosol)
   Genes: CM170637_1_202 or CM170637_1_4207 or CM170637_1_4382

2. GDP-L-fucose:NADP+ 4-oxidoreductase (3,5-epimerizing) (rxn03962_c0), EC 1.1.1.271
   NADP + GDP-L-fucose <-> H+ + NADPH + GDP-4-dehydro-D-rhamnose  (cytosol)
   Genes: CM170637_1_201 or CM170637_1_4208

3. rxn04865 (rxn04865_c0), EC 1.1.1.271
   GDP-4-dehydro-D-rhamnose <-> GDP-4-keto-6-L-deoxygalactose  (cytosol)
   Genes: CM170637_1_201 or CM170637_1_4208

4. rxn04866 (rxn04866_c0), EC 1.1.1.271
   H+ + NADPH + GDP-4-keto-6-L-deoxygalactose <-> NADP + GDP-L-fucose  (cytosol)
   Genes: CM170637_1_201 or CM170637_1_4208